Inositol phosphate metabolism in an organism or community that the file does not name
Subsystem of SRR9222089.asm1 (Gibbons-Lab/2021_microbiome_course_data), a genome-scale metabolic model of an organism or community that the file does not name. It holds 3 reactions and 2 genes.
The model file names no subsystems; reactions are grouped by the subsystem or pathway that their identifiers have in BiGG, VMH, KEGG or MetaCyc, so a group may be only a fragment of its pathway.

1. Myo Inositol 1 phosphate synthase, EC 5.5.1.4
   D-Glucose 6-phosphate => 1D-myo-Inositol 1-phosphate  (cytosol)

2. 1D-myo-inositol-3-phosphate lyase (isomerizing), EC 5.5.1.4
   D-Glucose 6-phosphate <=> 1D-myo-Inositol 3-phosphate  (cytosol)

3. 1D-myo-Inositol 3-phosphate phosphohydrolase, EC 3.1.3.25
   H2O + 1D-myo-Inositol 3-phosphate => Myo-Inositol + Phosphate  (cytosol)
   Genes: k141_349_46 or k141_453_92

Genes: k141_349_46, k141_453_92